Steroid metabolism in Klebsiella pneumoniae subsp pneumoniae KPNIH23
Subsystem of AGORA2 Klebsiella pneumoniae subsp pneumoniae KPNIH23, a genome-scale metabolic model of Klebsiella pneumoniae subsp pneumoniae KPNIH23, version 2.01. It holds 7 reactions and 11 genes.
Reactions are grouped by the subsystem they have in other AGORA2 strains.

1. Acetyl-CoA:cortisol O-acetyltransferase
   Acetyl-CoA + cortisol <=> CoA + Hydrocortisone acetate  (cytoplasm)
   Genes: WP_002922426.1

2. 5alpha-cholestan-3-one:NADP+ delta7-oxidoreductase
   5alpha-Cholestan-3-one + NADP+ <=> 4-Cholesten-3-one + H+ + NADPH  (cytoplasm)
   Genes: WP_004151234.1

3. 3alpha,7alpha,24-trihydroxy-5beta-cholestanoyl-CoA oxidoreductase (NAD)
   25(S)-trihydroxycoprostanoyl-CoA + NAD+ <=> 3a,7a-Dihydroxy-5b-24-oxocholestanoyl-CoA + H+ + NADH  (cytoplasm)
   Genes: KPNIH23_RS14945 or WP_071526697.1 or KPNIH23_RS07720 or KPNIH23_RS07965

4. cholesterol ester acylhydrolase
   H2O + cholesterol ester <=> R total 2 position + cholesterol + H+  (cytoplasm)
   Genes: WP_002914112.1

5. 11-Deoxycorticosterone ketol-isomerase
   11-deoxycorticosterone <=> 20-Hydroxy-3-oxopregn-4-en-21-al  (cytoplasm)
   Genes: WP_002915510.1 or KPNIH23_RS26070

6. 20Alpha-Hydroxycholesterol, Hydrogen-Donor:Oxygen Oxidoreductase (17-Alpha-Hydroxylating), EC 1.14.99.9
   20-hydroxycholesterol + H+ + NADPH + O2 => 17Alpha,20Alpha-Dihydroxycholesterol + H2O + NADP+  (cytoplasm)
   Genes: WP_000105636.1

7. Steryl-Sulfatase, EC 3.1.6.2
   3beta-hydroxyandrost-5-en-17-one 3-sulfate(1-) + H2O => 3beta-hydroxyandrost-5-en-17-one + H+ + sulfate  (cytoplasm)
   Genes: KPNIH23_RS14040

Genes: WP_002922426.1, WP_004151234.1, KPNIH23_RS14945, WP_071526697.1, KPNIH23_RS07720, KPNIH23_RS07965, WP_002914112.1, WP_002915510.1, KPNIH23_RS26070, WP_000105636.1, KPNIH23_RS14040